One subsystem of ecModel_batch (SysBioChalmers/EnzymeConstrained_humanModels), a genome-scale metabolic model of Homo sapiens: 108 reactions and 17 genes.

1. (arm)
   H2O + palmitoyl-CoA => pmet_HMR_0709  (peroxisome)
   Genes: ACOT7 or ACOT2 or PPT1 or ACOT1 or PPT2 or EGFL8

2. (No1)
   pmet_HMR_0709 [peroxisome] + 0.0075075 prot_O00154 [extracellular] => CoA [peroxisome] + H+ [peroxisome] + palmitate [peroxisome]
   Genes: ACOT7

3. (No2)
   0.0075075 prot_P49753 [extracellular] + pmet_HMR_0709 [peroxisome] => CoA [peroxisome] + H+ [peroxisome] + palmitate [peroxisome]
   Genes: ACOT2

4. (No3)
   pmet_HMR_0709 [peroxisome] + 2.442e-05 prot_P50897 [extracellular] => CoA [peroxisome] + H+ [peroxisome] + palmitate [peroxisome]
   Genes: PPT1

5. (No4)
   pmet_HMR_0709 [peroxisome] + 0.0075075 prot_Q86TX2 [extracellular] => CoA [peroxisome] + H+ [peroxisome] + palmitate [peroxisome]
   Genes: ACOT1

6. (No5)
   pmet_HMR_0709 [peroxisome] + 1.6734e-05 prot_Q9UMR5 [extracellular] => CoA [peroxisome] + H+ [peroxisome] + palmitate [peroxisome]
   Genes: PPT2

7. (No1)
   dodecanoyl-[ACP] [cytosol] + H2O [cytosol] + 6.6138e-11 prot_P49327 [extracellular] => [ACP] [cytosol] + H+ [cytosol] + lauric acid [cytosol]
   Genes: FASN

8. (No1)
   [ACP] [cytosol] + acetyl-CoA [cytosol] + 0.00010288 prot_P49327 [extracellular] => acetyl-[ACP] [cytosol] + CoA [cytosol]
   Genes: FASN

9. Acyl-[Acyl-Carrier-Protein]:Malonyl-[Acyl-Carrier-Protein] C-Acyltransferase (Decarboxylating) Fatty Acid Biosynthesis (No1)
   acetyl-[ACP] [cytosol] + H+ [cytosol] + malonyl-[ACP] [cytosol] + 6.6138e-11 prot_P49327 [extracellular] => [ACP] [cytosol] + acetoacetyl-[ACP] [cytosol] + CO2 [cytosol]
   Genes: FASN

10. (arm)
   [ACP] + malonyl-CoA => pmet_HMR_2151  (cytosol)
   Genes: MCAT or FASN

11. (No1)
   pmet_HMR_2151 [cytosol] + 2.7778e-06 prot_Q8IVS2 [extracellular] => CoA [cytosol] + malonyl-[ACP] [cytosol]
   Genes: MCAT

12. Dodecanoyl-[Acyl-Carrier-Protein]:Malonyl-[Acyl-Carrier-Protein] C-Acyltransferase (Decarboxylating) Fatty Acid Biosynthesis (No1)
   dodecanoyl-[ACP] [cytosol] + H+ [cytosol] + malonyl-[ACP] [cytosol] + 6.6138e-11 prot_P49327 [extracellular] => [ACP] [cytosol] + 3-oxotetradecanoyl-[ACP] [cytosol] + CO2 [cytosol]
   Genes: FASN

13. Butyryl-[Acyl-Carrier Protein]:Malonyl-[Acyl-Carrier-Protein] C-Acyltransferase (Decarboxylating) Fatty Acid Biosynthesis (No1)
   butyryl-[ACP] [cytosol] + H+ [cytosol] + malonyl-[ACP] [cytosol] + 6.6138e-11 prot_P49327 [extracellular] => [ACP] [cytosol] + 3-oxohexanoyl-[ACP] [cytosol] + CO2 [cytosol]
   Genes: FASN

14. Hexanoyl-[Acyl-Carrier Protein]:Malonyl-[Acyl-Carrier-Protein] C-Acyltransferase (Decarboxylating) Fatty Acid Biosynthesis (No1)
   H+ [cytosol] + hexanoyl-[ACP] [cytosol] + malonyl-[ACP] [cytosol] + 6.6138e-11 prot_P49327 [extracellular] => [ACP] [cytosol] + 3-oxooctanoyl-[ACP] [cytosol] + CO2 [cytosol]
   Genes: FASN

15. Octanoyl-[Acyl-Carrier Protein]:Malonyl-[Acyl-Carrier-Protein] C-Acyltransferase (Decarboxylating) Fatty Acid Biosynthesis (No1)
   H+ [cytosol] + malonyl-[ACP] [cytosol] + octanoyl-[ACP] [cytosol] + 6.6138e-11 prot_P49327 [extracellular] => [ACP] [cytosol] + 3-oxodecanoyl-[ACP] [cytosol] + CO2 [cytosol]
   Genes: FASN

16. Decanoyl-[Acyl-Carrier Protein]:Malonyl-[Acyl-Carrier-Protein] C-Acyltransferase (Decarboxylating) Fatty Acid Biosynthesis (No1)
   decanoyl-[ACP] [cytosol] + H+ [cytosol] + malonyl-[ACP] [cytosol] + 6.6138e-11 prot_P49327 [extracellular] => [ACP] [cytosol] + 3-oxododecanoyl-[ACP] [cytosol] + CO2 [cytosol]
   Genes: FASN

17. Tetradecanoyl-[Acyl-Carrier Protein]:Malonyl-[Acyl-Carrier-Protein] C-Acyltransferase (Decarboxylating) Fatty Acid Biosynthesis (No1)
   H+ [cytosol] + malonyl-[ACP] [cytosol] + tetradecanoyl-[ACP] [cytosol] + 6.6138e-11 prot_P49327 [extracellular] => [ACP] [cytosol] + 3-oxohexadecanoyl-[ACP] [cytosol] + CO2 [cytosol]
   Genes: FASN

18. 3-Oxoacyl-Acp Synthase, Mitochondrial Polyunsaturated Fatty Acid Biosynthesis (No1)
   H+ [cytosol] + hexadecanoyl-[ACP] [cytosol] + malonyl-[ACP] [cytosol] + 5.0413e-07 prot_Q9NWU1 [extracellular] => [ACP] [cytosol] + CO2 [cytosol] + 3-Oxostearoyl-ACP [cytosol]
   Genes: OXSM

19. Fatty Acid Synthase Polyunsaturated Fatty Acid Biosynthesis (No1)
   H+ [cytosol] + NADPH [cytosol] + 3-Oxostearoyl-ACP [cytosol] + 8.0585e-07 prot_P49327 [extracellular] => NADP+ [cytosol] + 3-Hydroxystearoyl-ACP [cytosol]
   Genes: FASN

20. Fatty Acid Synthase Polyunsaturated Fatty Acid Biosynthesis (No1)
   3-Hydroxystearoyl-ACP [cytosol] + 6.6138e-11 prot_P49327 [extracellular] => H2O [cytosol] + (2E)-Octadecenoyl-ACP [cytosol]
   Genes: FASN

21. Fatty Acid Synthase Polyunsaturated Fatty Acid Biosynthesis (No1)
   H+ [cytosol] + NADPH [cytosol] + (2E)-Octadecenoyl-ACP [cytosol] + 8.0585e-07 prot_P49327 [extracellular] => NADP+ [cytosol] + Stearoyl-ACP [cytosol]
   Genes: FASN

22. (No2)
   0.00010288 prot_P49327 [extracellular] + pmet_HMR_2151 [cytosol] => CoA [cytosol] + malonyl-[ACP] [cytosol]
   Genes: FASN

23. (No1)
   H2O [cytosol] + tetradecanoyl-[ACP] [cytosol] + 6.6138e-11 prot_P49327 [extracellular] => [ACP] [cytosol] + H+ [cytosol] + myristic acid [cytosol]
   Genes: FASN

24. (No1)
   H2O [cytosol] + hexadecanoyl-[ACP] [cytosol] + 6.6138e-11 prot_P49327 [extracellular] => [ACP] [cytosol] + H+ [cytosol] + palmitate [cytosol]
   Genes: FASN

25. (No1)
   H2O [cytosol] + tridecanoyl-[ACP] [cytosol] + 6.6138e-11 prot_P49327 [extracellular] => [ACP] [cytosol] + tridecylic acid [cytosol]
   Genes: FASN

26. (No1)
   H2O [cytosol] + pentadecanoyl-[ACP] [cytosol] + 6.6138e-11 prot_P49327 [extracellular] => [ACP] [cytosol] + pentadecylic acid [cytosol]
   Genes: FASN

27. (No1)
   H2O [cytosol] + heptadecanoyl-[ACP] [cytosol] + 6.6138e-11 prot_P49327 [extracellular] => [ACP] [cytosol] + margaric acid [cytosol]
   Genes: FASN

28. Palmitoyl Coenzyme A Desaturase (N-C16:0CoA -> N-C16:1CoA) (No1)
   H+ [cytosol] + NADH [cytosol] + O2 [cytosol] + palmitoyl-CoA [cytosol] + 0.00079365 prot_O00767 [extracellular] => 2 H2O [cytosol] + NAD+ [cytosol] + palmitoleoyl-CoA [cytosol]
   Genes: SCD

29. RE3241C (arm)
   H+ + malonyl-CoA + palmitoleoyl-CoA => pmet_RE3241C  (cytosol)
   Genes: ELOVL5 or ELOVL6 or ELOVL2

30. RE3241C (No1)
   0.00010288 prot_Q9NYP7 [extracellular] + pmet_RE3241C [cytosol] => CO2 [cytosol] + CoA [cytosol] + 3-Oxo-Cis-9-Octadecenoyl Coenzyme A [cytosol]
   Genes: ELOVL5

31. RE3241C (No2)
   0.00010288 prot_Q9H5J4 [extracellular] + pmet_RE3241C [cytosol] => CO2 [cytosol] + CoA [cytosol] + 3-Oxo-Cis-9-Octadecenoyl Coenzyme A [cytosol]
   Genes: ELOVL6

32. RE3241C (No3)
   0.00010288 prot_Q9NXB9 [extracellular] + pmet_RE3241C [cytosol] => CO2 [cytosol] + CoA [cytosol] + 3-Oxo-Cis-9-Octadecenoyl Coenzyme A [cytosol]
   Genes: ELOVL2

33. Fatty Acyl Coenzyme A Desaturase (N-C18:2CoA -> N-C18:3CoA) (No1)
   H+ [cytosol] + linolenoyl-CoA [cytosol] + NADH [cytosol] + O2 [cytosol] + 0.0073409 prot_O95864 [extracellular] => (6Z,9Z,12Z,15Z)-octadecatetraenoyl-CoA [cytosol] + 2 H2O [cytosol] + NAD+ [cytosol]
   Genes: FADS2

34. Fatty-Acyl Coenzyme A Elongation (N-C20:4CoA) (arm)
   (6Z,9Z,12Z,15Z)-octadecatetraenoyl-CoA + 5 H+ + malonyl-CoA + 4 NADPH + O2 => pmet_FAEL184  (cytosol)
   Genes: ELOVL5 or ELOVL6 or ELOVL2

35. Fatty-Acyl Coenzyme A Elongation (N-C20:4CoA) (No1)
   0.00010288 prot_Q9NYP7 [extracellular] + pmet_FAEL184 [cytosol] => (8Z,11Z,14Z,17Z)-eicosatetraenoyl-CoA [cytosol] + CO2 [cytosol] + CoA [cytosol] + 3 H2O [cytosol] + 4 NADP+ [cytosol]
   Genes: ELOVL5

36. Fatty Acyl Coenzyme A Desaturase (N-C20:4CoA -> N-C20:5CoA) (No1)
   (8Z,11Z,14Z,17Z)-eicosatetraenoyl-CoA [cytosol] + H+ [cytosol] + NADH [cytosol] + O2 [cytosol] + 0.00079365 prot_O60427 [extracellular] => (5Z,8Z,11Z,14Z,17Z)-eicosapentaenoyl-CoA [cytosol] + 2 H2O [cytosol] + NAD+ [cytosol]
   Genes: FADS1

37. Fatty-Acyl Coenzyme A Elongation (N-C20:5CoA) (arm)
   (5Z,8Z,11Z,14Z,17Z)-eicosapentaenoyl-CoA + 5 H+ + malonyl-CoA + 4 NADPH + O2 => pmet_FAEL205  (cytosol)
   Genes: ELOVL5 or ELOVL6 or ELOVL2

38. Fatty-Acyl Coenzyme A Elongation (N-C20:5CoA) (No1)
   0.00010288 prot_Q9NYP7 [extracellular] + pmet_FAEL205 [cytosol] => (7Z,10Z,13Z,16Z,19Z)-docosapentaenoyl-CoA [cytosol] + CO2 [cytosol] + CoA [cytosol] + 3 H2O [cytosol] + 4 NADP+ [cytosol]
   Genes: ELOVL5

39. Fatty-Acyl Coenzyme A Elongation (N-C20:5CoA) (No2)
   0.00010288 prot_Q9H5J4 [extracellular] + pmet_FAEL205 [cytosol] => (7Z,10Z,13Z,16Z,19Z)-docosapentaenoyl-CoA [cytosol] + CO2 [cytosol] + CoA [cytosol] + 3 H2O [cytosol] + 4 NADP+ [cytosol]
   Genes: ELOVL6

40. Fatty-Acyl Coenzyme A Elongation (N-C20:5CoA) (No3)
   0.00010288 prot_Q9NXB9 [extracellular] + pmet_FAEL205 [cytosol] => (7Z,10Z,13Z,16Z,19Z)-docosapentaenoyl-CoA [cytosol] + CO2 [cytosol] + CoA [cytosol] + 3 H2O [cytosol] + 4 NADP+ [cytosol]
   Genes: ELOVL2

41. Fatty-Acyl Coenzyme A Elongation (N-C20:4CoA) (No2)
   0.00010288 prot_Q9H5J4 [extracellular] + pmet_FAEL184 [cytosol] => (8Z,11Z,14Z,17Z)-eicosatetraenoyl-CoA [cytosol] + CO2 [cytosol] + CoA [cytosol] + 3 H2O [cytosol] + 4 NADP+ [cytosol]
   Genes: ELOVL6

42. Fatty-Acyl Coenzyme A Elongation (N-C20:4CoA) (No3)
   0.00010288 prot_Q9NXB9 [extracellular] + pmet_FAEL184 [cytosol] => (8Z,11Z,14Z,17Z)-eicosatetraenoyl-CoA [cytosol] + CO2 [cytosol] + CoA [cytosol] + 3 H2O [cytosol] + 4 NADP+ [cytosol]
   Genes: ELOVL2

43. Stearoyl Coenzyme A Desaturase (N-C18:0CoA -> N-C18:1CoA) (No1)
   H+ [cytosol] + NADH [cytosol] + O2 [cytosol] + stearoyl-CoA [cytosol] + 0.00079365 prot_O00767 [extracellular] => 2 H2O [cytosol] + NAD+ [cytosol] + oleoyl-CoA [cytosol]
   Genes: SCD

44. Fatty Acyl Coenzyme A Desaturase (N-C18:1CoA -> N-C18:2CoA) (No1)
   H+ [cytosol] + NADH [cytosol] + O2 [cytosol] + oleoyl-CoA [cytosol] + 0.0073409 prot_O95864 [extracellular] => (6Z,9Z)-octadecadienoyl-CoA [cytosol] + 2 H2O [cytosol] + NAD+ [cytosol]
   Genes: FADS2

45. Stearoyl Coenzyme A Desaturase (N-C18:0CoA -> N-C18:1CoA) (No1)
   H+ [cytosol] + NADH [cytosol] + O2 [cytosol] + stearoyl-CoA [cytosol] + 0.00079365 prot_O00767 [extracellular] => 2 H2O [cytosol] + NAD+ [cytosol] + 11-Octadecenoyl Coenzyme A [cytosol]
   Genes: SCD

46. Fatty Acyl Coenzyme A Desaturase (N-C18:1CoA -> N-C18:2CoA) (No1)
   H+ [cytosol] + NADH [cytosol] + O2 [cytosol] + 11-Octadecenoyl Coenzyme A [cytosol] + 0.0073409 prot_O95864 [extracellular] => (6Z,9Z)-octadecadienoyl-CoA [cytosol] + 2 H2O [cytosol] + NAD+ [cytosol]
   Genes: FADS2

47. Stearoyl Coenzyme A Desaturase (N-C18:0CoA -> N-C18:1CoA) (No1)
   H+ [cytosol] + NADH [cytosol] + O2 [cytosol] + stearoyl-CoA [cytosol] + 0.00079365 prot_O00767 [extracellular] => (2E)-octadecenoyl-CoA [cytosol] + 2 H2O [cytosol] + NAD+ [cytosol]
   Genes: SCD

48. Fatty Acyl Coenzyme A Desaturase (N-C18:1CoA -> N-C18:2CoA) (No1)
   (2E)-octadecenoyl-CoA [cytosol] + H+ [cytosol] + NADH [cytosol] + O2 [cytosol] + 0.0073409 prot_O95864 [extracellular] => (6Z,9Z)-octadecadienoyl-CoA [cytosol] + 2 H2O [cytosol] + NAD+ [cytosol]
   Genes: FADS2

49. Fatty Acyl Coenzyme A Desaturase (N-C18:2CoA -> N-C18:3CoA) (arm)
   H+ + linoleoyl-CoA + NADH + O2 => pmet_DESAT18_9  (cytosol)
   Genes: FADS2 or FADS1

50. Fatty Acyl Coenzyme A Desaturase (N-C18:2CoA -> N-C18:3CoA) (No1)
   0.0073409 prot_O95864 [extracellular] + pmet_DESAT18_9 [cytosol] => gamma-linolenoyl-CoA [cytosol] + 2 H2O [cytosol] + NAD+ [cytosol]
   Genes: FADS2

51. Fatty-Acyl Coenzyme A Elongation (N-C18:3CoA) (arm)
   gamma-linolenoyl-CoA + 5 H+ + malonyl-CoA + 4 NADPH + O2 => pmet_FAEL183  (cytosol)
   Genes: ELOVL5 or ELOVL6 or ELOVL2

52. Fatty-Acyl Coenzyme A Elongation (N-C18:3CoA) (No1)
   0.00010288 prot_Q9NYP7 [extracellular] + pmet_FAEL183 [cytosol] => CO2 [cytosol] + CoA [cytosol] + dihomo-gamma-linolenoyl-CoA [cytosol] + 3 H2O [cytosol] + 4 NADP+ [cytosol]
   Genes: ELOVL5

53. Fatty Acyl Coenzyme A Desaturase (N-C20:3CoA -> N-C20:4CoA) (No1)
   dihomo-gamma-linolenoyl-CoA [cytosol] + H+ [cytosol] + NADH [cytosol] + O2 [cytosol] + 0.00079365 prot_O60427 [extracellular] => arachidonyl-CoA [cytosol] + 2 H2O [cytosol] + NAD+ [cytosol]
   Genes: FADS1

54. Fatty-Acyl Coenzyme A Elongation (N-C20:4CoA) (arm)
   arachidonyl-CoA + 5 H+ + malonyl-CoA + 4 NADPH + O2 => pmet_FAEL204  (cytosol)
   Genes: ELOVL5 or ELOVL6 or ELOVL2

55. Fatty-Acyl Coenzyme A Elongation (N-C20:4CoA) (No1)
   0.00010288 prot_Q9NYP7 [extracellular] + pmet_FAEL204 [cytosol] => (7Z,10Z,13Z,16Z)-docosatetraenoyl-CoA [cytosol] + CO2 [cytosol] + CoA [cytosol] + 3 H2O [cytosol] + 4 NADP+ [cytosol]
   Genes: ELOVL5

56. Fatty-Acyl Coenzyme A Elongation (N-C20:4CoA) (No2)
   0.00010288 prot_Q9H5J4 [extracellular] + pmet_FAEL204 [cytosol] => (7Z,10Z,13Z,16Z)-docosatetraenoyl-CoA [cytosol] + CO2 [cytosol] + CoA [cytosol] + 3 H2O [cytosol] + 4 NADP+ [cytosol]
   Genes: ELOVL6

57. Fatty-Acyl Coenzyme A Elongation (N-C20:4CoA) (No3)
   0.00010288 prot_Q9NXB9 [extracellular] + pmet_FAEL204 [cytosol] => (7Z,10Z,13Z,16Z)-docosatetraenoyl-CoA [cytosol] + CO2 [cytosol] + CoA [cytosol] + 3 H2O [cytosol] + 4 NADP+ [cytosol]
   Genes: ELOVL2

58. Fatty-Acyl Coenzyme A Elongation (N-C18:3CoA) (No2)
   0.00010288 prot_Q9H5J4 [extracellular] + pmet_FAEL183 [cytosol] => CO2 [cytosol] + CoA [cytosol] + dihomo-gamma-linolenoyl-CoA [cytosol] + 3 H2O [cytosol] + 4 NADP+ [cytosol]
   Genes: ELOVL6

59. Fatty-Acyl Coenzyme A Elongation (N-C18:3CoA) (No3)
   0.00010288 prot_Q9NXB9 [extracellular] + pmet_FAEL183 [cytosol] => CO2 [cytosol] + CoA [cytosol] + dihomo-gamma-linolenoyl-CoA [cytosol] + 3 H2O [cytosol] + 4 NADP+ [cytosol]
   Genes: ELOVL2

60. Fatty Acyl Coenzyme A Desaturase (N-C18:2CoA -> N-C18:3CoA) (No2)
   0.00079365 prot_O60427 [extracellular] + pmet_DESAT18_9 [cytosol] => gamma-linolenoyl-CoA [cytosol] + 2 H2O [cytosol] + NAD+ [cytosol]
   Genes: FADS1

61. Fatty Acyl Coenzyme A Synthase (N-C8:0CoA), Lumped Reaction (No1)
   acetyl-CoA [cytosol] + 9 H+ [cytosol] + 3 malonyl-CoA [cytosol] + 6 NADPH [cytosol] + 0.00010288 prot_P49327 [extracellular] => 3 CO2 [cytosol] + 3 CoA [cytosol] + 3 H2O [cytosol] + 6 NADP+ [cytosol] + octanoyl-CoA [cytosol]
   Genes: FASN

62. (3R)-3-Hydroxytetradecanoyl-[Acyl-Carrier-Protein]:NADP+ Oxidoreductase Fatty Acid Biosynthesis (No1)
   HMA [cytosol] + NADP+ [cytosol] + 6.6138e-11 prot_P49327 [extracellular] => 3-oxotetradecanoyl-[ACP] [cytosol] + NADPH [cytosol]
   Genes: FASN

63. RE0569E (No1)
   H+ + malonyl-CoA + eicosanoyl-CoA + 0.00010684 prot_Q9Y4K0 => CO2 + CoA + 3-oxodocosanoyl-CoA  (extracellular)
   Genes: LOXL2

64. RE3241R (arm)
   H+ + malonyl-CoA + palmitoleoyl-CoA => pmet_RE3241R  (endoplasmic reticulum)
   Genes: ELOVL5 or ELOVL1 or ELOVL6 or ELOVL2

65. RE3241R (No1)
   0.00010288 prot_Q9NYP7 [extracellular] + pmet_RE3241R [endoplasmic reticulum] => CO2 [endoplasmic reticulum] + CoA [endoplasmic reticulum] + 3-Oxo-Cis-9-Octadecenoyl Coenzyme A [endoplasmic reticulum]
   Genes: ELOVL5

66. RE3242R (No1)
   H+ [endoplasmic reticulum] + NADPH [endoplasmic reticulum] + 3-Oxo-Cis-9-Octadecenoyl Coenzyme A [endoplasmic reticulum] + 3.8052e-06 prot_Q9BW60 [extracellular] => NADP+ [endoplasmic reticulum] + 3(S)-Hydroxy-Cis-9-Octadecenoyl Coenzyme A [endoplasmic reticulum]
   Genes: ELOVL1

67. RE3243R (No1)
   3(S)-Hydroxy-Cis-9-Octadecenoyl Coenzyme A [endoplasmic reticulum] + 1.4172e-07 prot_Q9BW60 [extracellular] => H2O [endoplasmic reticulum] + Trans,Cis-2,9-Octadecadienoyl Coenzyme A [endoplasmic reticulum]
   Genes: ELOVL1

68. RE3244R (No1)
   H+ [endoplasmic reticulum] + NADPH [endoplasmic reticulum] + Trans,Cis-2,9-Octadecadienoyl Coenzyme A [endoplasmic reticulum] + 3.8052e-06 prot_Q9BW60 [extracellular] => NADP+ [endoplasmic reticulum] + oleoyl-CoA [endoplasmic reticulum]
   Genes: ELOVL1

69. RE3224R (arm)
   H+ + malonyl-CoA + oleoyl-CoA => pmet_RE3224R  (endoplasmic reticulum)
   Genes: ELOVL5 or ELOVL1 or ELOVL6 or ELOVL2

70. RE3224R (No1)
   0.00010288 prot_Q9NYP7 [extracellular] + pmet_RE3224R [endoplasmic reticulum] => CO2 [endoplasmic reticulum] + CoA [endoplasmic reticulum] + 3-oxo-11-cis-eicosenoyl-CoA [endoplasmic reticulum]
   Genes: ELOVL5

71. RE3227R (No1)
   H+ [endoplasmic reticulum] + NADPH [endoplasmic reticulum] + 3-oxo-11-cis-eicosenoyl-CoA [endoplasmic reticulum] + 3.8052e-06 prot_Q9BW60 [extracellular] => NADP+ [endoplasmic reticulum] + 3(S)-hydroxy-11-cis-eicosenoyl-CoA [endoplasmic reticulum]
   Genes: ELOVL1

72. RE3228R (No1)
   3(S)-hydroxy-11-cis-eicosenoyl-CoA [endoplasmic reticulum] + 1.4172e-07 prot_Q9BW60 [extracellular] => H2O [endoplasmic reticulum] + trans,cis-2,11-eicosadienoyl-CoA [endoplasmic reticulum]
   Genes: ELOVL1

73. RE3229R (No1)
   H+ [endoplasmic reticulum] + NADPH [endoplasmic reticulum] + trans,cis-2,11-eicosadienoyl-CoA [endoplasmic reticulum] + 3.8052e-06 prot_Q9BW60 [extracellular] => (11Z)-eicosenoyl-CoA [endoplasmic reticulum] + NADP+ [endoplasmic reticulum]
   Genes: ELOVL1

74. RE3225R (arm)
   (11Z)-eicosenoyl-CoA + H+ + malonyl-CoA => pmet_RE3225R  (endoplasmic reticulum)
   Genes: ELOVL5 or ELOVL1 or ELOVL6 or ELOVL2

75. RE3225R (No1)
   0.00010288 prot_Q9NYP7 [extracellular] + pmet_RE3225R [endoplasmic reticulum] => CO2 [endoplasmic reticulum] + CoA [endoplasmic reticulum] + 3-oxo-13cis-docosenoyl-CoA [endoplasmic reticulum]
   Genes: ELOVL5

76. RE3230R (No1)
   H+ [endoplasmic reticulum] + NADPH [endoplasmic reticulum] + 3-oxo-13cis-docosenoyl-CoA [endoplasmic reticulum] + 3.8052e-06 prot_Q9BW60 [extracellular] => NADP+ [endoplasmic reticulum] + 3(S)-hydroxy-13-cis-docosenoyl-CoA [endoplasmic reticulum]
   Genes: ELOVL1

77. RE3231R (No1)
   3(S)-hydroxy-13-cis-docosenoyl-CoA [endoplasmic reticulum] + 1.4172e-07 prot_Q9BW60 [extracellular] => H2O [endoplasmic reticulum] + trans,cis-2,13-docosadienoyl-CoA [endoplasmic reticulum]
   Genes: ELOVL1

78. RE3232R (No1)
   H+ [endoplasmic reticulum] + NADPH [endoplasmic reticulum] + trans,cis-2,13-docosadienoyl-CoA [endoplasmic reticulum] + 3.8052e-06 prot_Q9BW60 [extracellular] => (13Z)-docosenoyl-CoA [endoplasmic reticulum] + NADP+ [endoplasmic reticulum]
   Genes: ELOVL1

79. RE3226R (arm)
   (13Z)-docosenoyl-CoA + H+ + malonyl-CoA => pmet_RE3226R  (endoplasmic reticulum)
   Genes: ELOVL5 or ELOVL1 or ELOVL6 or ELOVL2

80. RE3226R (No1)
   0.00010288 prot_Q9NYP7 [extracellular] + pmet_RE3226R [endoplasmic reticulum] => CO2 [endoplasmic reticulum] + CoA [endoplasmic reticulum] + 3-oxo-cis-15-tetracosaenoyl-CoA [endoplasmic reticulum]
   Genes: ELOVL5

81. RE3234R (No1)
   H+ [endoplasmic reticulum] + NADPH [endoplasmic reticulum] + 3-oxo-cis-15-tetracosaenoyl-CoA [endoplasmic reticulum] + 3.8052e-06 prot_Q9BW60 [extracellular] => NADP+ [endoplasmic reticulum] + 3(S)-hydroxy-cis-15-tetracosaenoyl-CoA [endoplasmic reticulum]
   Genes: ELOVL1

82. RE3235R (No1)
   3(S)-hydroxy-cis-15-tetracosaenoyl-CoA [endoplasmic reticulum] + 1.4172e-07 prot_Q9BW60 [extracellular] => H2O [endoplasmic reticulum] + trans,cis-2,15-tetracosadienoyl-CoA [endoplasmic reticulum]
   Genes: ELOVL1

83. RE3236R (No1)
   H+ [endoplasmic reticulum] + NADPH [endoplasmic reticulum] + trans,cis-2,15-tetracosadienoyl-CoA [endoplasmic reticulum] + 3.8052e-06 prot_Q9BW60 [extracellular] => (15Z)-tetracosenoyl-CoA [endoplasmic reticulum] + NADP+ [endoplasmic reticulum]
   Genes: ELOVL1

84. RE3236R (reversible) (No1)
   (15Z)-tetracosenoyl-CoA [endoplasmic reticulum] + NADP+ [endoplasmic reticulum] + 1.4172e-07 prot_Q9BW60 [extracellular] => H+ [endoplasmic reticulum] + NADPH [endoplasmic reticulum] + trans,cis-2,15-tetracosadienoyl-CoA [endoplasmic reticulum]
   Genes: ELOVL1

85. RE3235R (reversible) (No1)
   H2O [endoplasmic reticulum] + trans,cis-2,15-tetracosadienoyl-CoA [endoplasmic reticulum] + 1.4172e-07 prot_Q9BW60 [extracellular] => 3(S)-hydroxy-cis-15-tetracosaenoyl-CoA [endoplasmic reticulum]
   Genes: ELOVL1

86. RE3234R (reversible) (No1)
   NADP+ [endoplasmic reticulum] + 3(S)-hydroxy-cis-15-tetracosaenoyl-CoA [endoplasmic reticulum] + 1.4172e-07 prot_Q9BW60 [extracellular] => H+ [endoplasmic reticulum] + NADPH [endoplasmic reticulum] + 3-oxo-cis-15-tetracosaenoyl-CoA [endoplasmic reticulum]
   Genes: ELOVL1

87. RE3226R (No2)
   0.00010288 prot_Q9BW60 [extracellular] + pmet_RE3226R [endoplasmic reticulum] => CO2 [endoplasmic reticulum] + CoA [endoplasmic reticulum] + 3-oxo-cis-15-tetracosaenoyl-CoA [endoplasmic reticulum]
   Genes: ELOVL1

88. RE3226R (No3)
   0.00010288 prot_Q9H5J4 [extracellular] + pmet_RE3226R [endoplasmic reticulum] => CO2 [endoplasmic reticulum] + CoA [endoplasmic reticulum] + 3-oxo-cis-15-tetracosaenoyl-CoA [endoplasmic reticulum]
   Genes: ELOVL6

89. RE3226R (No4)
   0.00010288 prot_Q9NXB9 [extracellular] + pmet_RE3226R [endoplasmic reticulum] => CO2 [endoplasmic reticulum] + CoA [endoplasmic reticulum] + 3-oxo-cis-15-tetracosaenoyl-CoA [endoplasmic reticulum]
   Genes: ELOVL2

90. RE3232R (reversible) (No1)
   (13Z)-docosenoyl-CoA [endoplasmic reticulum] + NADP+ [endoplasmic reticulum] + 1.4172e-07 prot_Q9BW60 [extracellular] => H+ [endoplasmic reticulum] + NADPH [endoplasmic reticulum] + trans,cis-2,13-docosadienoyl-CoA [endoplasmic reticulum]
   Genes: ELOVL1

91. RE3231R (reversible) (No1)
   H2O [endoplasmic reticulum] + trans,cis-2,13-docosadienoyl-CoA [endoplasmic reticulum] + 1.4172e-07 prot_Q9BW60 [extracellular] => 3(S)-hydroxy-13-cis-docosenoyl-CoA [endoplasmic reticulum]
   Genes: ELOVL1

92. RE3230R (reversible) (No1)
   NADP+ [endoplasmic reticulum] + 3(S)-hydroxy-13-cis-docosenoyl-CoA [endoplasmic reticulum] + 1.4172e-07 prot_Q9BW60 [extracellular] => H+ [endoplasmic reticulum] + NADPH [endoplasmic reticulum] + 3-oxo-13cis-docosenoyl-CoA [endoplasmic reticulum]
   Genes: ELOVL1

93. RE3225R (No2)
   0.00010288 prot_Q9BW60 [extracellular] + pmet_RE3225R [endoplasmic reticulum] => CO2 [endoplasmic reticulum] + CoA [endoplasmic reticulum] + 3-oxo-13cis-docosenoyl-CoA [endoplasmic reticulum]
   Genes: ELOVL1

94. RE3225R (No3)
   0.00010288 prot_Q9H5J4 [extracellular] + pmet_RE3225R [endoplasmic reticulum] => CO2 [endoplasmic reticulum] + CoA [endoplasmic reticulum] + 3-oxo-13cis-docosenoyl-CoA [endoplasmic reticulum]
   Genes: ELOVL6

95. RE3225R (No4)
   0.00010288 prot_Q9NXB9 [extracellular] + pmet_RE3225R [endoplasmic reticulum] => CO2 [endoplasmic reticulum] + CoA [endoplasmic reticulum] + 3-oxo-13cis-docosenoyl-CoA [endoplasmic reticulum]
   Genes: ELOVL2

96. RE3229R (reversible) (No1)
   (11Z)-eicosenoyl-CoA [endoplasmic reticulum] + NADP+ [endoplasmic reticulum] + 1.4172e-07 prot_Q9BW60 [extracellular] => H+ [endoplasmic reticulum] + NADPH [endoplasmic reticulum] + trans,cis-2,11-eicosadienoyl-CoA [endoplasmic reticulum]
   Genes: ELOVL1

97. RE3228R (reversible) (No1)
   H2O [endoplasmic reticulum] + trans,cis-2,11-eicosadienoyl-CoA [endoplasmic reticulum] + 1.4172e-07 prot_Q9BW60 [extracellular] => 3(S)-hydroxy-11-cis-eicosenoyl-CoA [endoplasmic reticulum]
   Genes: ELOVL1

98. RE3227R (reversible) (No1)
   NADP+ [endoplasmic reticulum] + 3(S)-hydroxy-11-cis-eicosenoyl-CoA [endoplasmic reticulum] + 1.4172e-07 prot_Q9BW60 [extracellular] => H+ [endoplasmic reticulum] + NADPH [endoplasmic reticulum] + 3-oxo-11-cis-eicosenoyl-CoA [endoplasmic reticulum]
   Genes: ELOVL1

99. RE3224R (No2)
   0.00010288 prot_Q9BW60 [extracellular] + pmet_RE3224R [endoplasmic reticulum] => CO2 [endoplasmic reticulum] + CoA [endoplasmic reticulum] + 3-oxo-11-cis-eicosenoyl-CoA [endoplasmic reticulum]
   Genes: ELOVL1

100. RE3224R (No3)
   0.00010288 prot_Q9H5J4 [extracellular] + pmet_RE3224R [endoplasmic reticulum] => CO2 [endoplasmic reticulum] + CoA [endoplasmic reticulum] + 3-oxo-11-cis-eicosenoyl-CoA [endoplasmic reticulum]
   Genes: ELOVL6

101. RE3224R (No4)
   0.00010288 prot_Q9NXB9 [extracellular] + pmet_RE3224R [endoplasmic reticulum] => CO2 [endoplasmic reticulum] + CoA [endoplasmic reticulum] + 3-oxo-11-cis-eicosenoyl-CoA [endoplasmic reticulum]
   Genes: ELOVL2

102. RE3244R (reversible) (No1)
   NADP+ [endoplasmic reticulum] + oleoyl-CoA [endoplasmic reticulum] + 0.0037037 prot_Q9BW60 [extracellular] => H+ [endoplasmic reticulum] + NADPH [endoplasmic reticulum] + Trans,Cis-2,9-Octadecadienoyl Coenzyme A [endoplasmic reticulum]
   Genes: ELOVL1

103. RE3243R (reversible) (No1)
   H2O [endoplasmic reticulum] + Trans,Cis-2,9-Octadecadienoyl Coenzyme A [endoplasmic reticulum] + 1.4172e-07 prot_Q9BW60 [extracellular] => 3(S)-Hydroxy-Cis-9-Octadecenoyl Coenzyme A [endoplasmic reticulum]
   Genes: ELOVL1

104. RE3242R (reversible) (No1)
   NADP+ [endoplasmic reticulum] + 3(S)-Hydroxy-Cis-9-Octadecenoyl Coenzyme A [endoplasmic reticulum] + 1.4172e-07 prot_Q9BW60 [extracellular] => H+ [endoplasmic reticulum] + NADPH [endoplasmic reticulum] + 3-Oxo-Cis-9-Octadecenoyl Coenzyme A [endoplasmic reticulum]
   Genes: ELOVL1

105. RE3241R (No2)
   0.00010288 prot_Q9BW60 [extracellular] + pmet_RE3241R [endoplasmic reticulum] => CO2 [endoplasmic reticulum] + CoA [endoplasmic reticulum] + 3-Oxo-Cis-9-Octadecenoyl Coenzyme A [endoplasmic reticulum]
   Genes: ELOVL1

106. RE3241R (No3)
   0.00010288 prot_Q9H5J4 [extracellular] + pmet_RE3241R [endoplasmic reticulum] => CO2 [endoplasmic reticulum] + CoA [endoplasmic reticulum] + 3-Oxo-Cis-9-Octadecenoyl Coenzyme A [endoplasmic reticulum]
   Genes: ELOVL6

107. RE3241R (No4)
   0.00010288 prot_Q9NXB9 [extracellular] + pmet_RE3241R [endoplasmic reticulum] => CO2 [endoplasmic reticulum] + CoA [endoplasmic reticulum] + 3-Oxo-Cis-9-Octadecenoyl Coenzyme A [endoplasmic reticulum]
   Genes: ELOVL2

108. Desaturation of Myristic Acid to 9-Tetradecenoic Acid (No1)
   H+ [cytosol] + myristoyl-CoA [cytosol] + NADH [cytosol] + O2 [cytosol] + 0.0073409 prot_O95864 [extracellular] => 2 H2O [cytosol] + NAD+ [cytosol] + Tetradecenoyl Coenzyme A (N-C14:1) [cytosol]
   Genes: FADS2

Subsystem: Fatty acid biosynthesis